De Novo Triacylglycerol Biosynthesis TG(16:0/18:4(6Z,9Z,12Z,15Z)/22:1(13Z)) (SMP0074061, PW075077)

Organism: Bos taurus
Category: Metabolic
Propagated by homology from PW019006

Reactions:
1. NADH + Dihydroxyacetone phosphate + Hydrogen Ion => NAD + Glycerol 3-phosphate; catalysed by Glycerol-3-phosphate dehydrogenase [NAD(+)], cytoplasmic (GPD1)
2. Palmityl-CoA + Glycerol 3-phosphate => Coenzyme A + LPA(16:0/0:0); catalysed by Dihydroxyacetone phosphate acyltransferase (GNPAT)
3. Transport: LPA(16:0/0:0) [Mitochondrial Outer Membrane] => LPA(16:0/0:0) [Endoplasmic Reticulum Membrane]
4. LPA(16:0/0:0) + Stearidonoyl-CoA => Coenzyme A + PA(16:0/18:4(6Z,9Z,12Z,15Z)); catalysed by 1-acyl-sn-glycerol-3-phosphate acyltransferase alpha (AGPAT1)
5. PA(16:0/18:4(6Z,9Z,12Z,15Z)) + Water => DG(16:0/18:4(6Z,9Z,12Z,15Z)/0:0) + Phosphate; catalysed by Lipin 1 (LPIN1)
6. DG(16:0/18:4(6Z,9Z,12Z,15Z)/0:0) + Erucoyl-CoA => Coenzyme A + TG(16:0/18:4(6Z,9Z,12Z,15Z)/22:1(13Z)); catalysed by Diacylglycerol O-acyltransferase 1 (DGAT1)

Linked pathways:
Glycolysis via Dihydroxyacetone phosphate

Proteins:
Glycerol-3-phosphate dehydrogenase [NAD(+)], cytoplasmic (GPD1, Q5EA88); Dihydroxyacetone phosphate acyltransferase (GNPAT, A4IF87); Lipin 1 (LPIN1, E1BPE8); Diacylglycerol O-acyltransferase 1 (DGAT1, Q8MK44); 1-acyl-sn-glycerol-3-phosphate acyltransferase alpha (AGPAT1, Q95JH2)

Metabolites:
Coenzyme A; DG(16:0/18:4(6Z,9Z,12Z,15Z)/0:0); Dihydroxyacetone phosphate; Erucoyl-CoA; Glycerol 3-phosphate; Hydrogen Ion; LPA(16:0/0:0); NAD; NADH; PA(16:0/18:4(6Z,9Z,12Z,15Z)); Palmityl-CoA; Phosphate; Stearidonoyl-CoA; TG(16:0/18:4(6Z,9Z,12Z,15Z)/22:1(13Z)); Water

Description:
A triglyceride (TG, triacylglycerol, TAG, or triacylglyceride) is an ester derived from glycerol and three fatty acids. Triglycerides are the main constituents of body fat in humans and other animals, as well as vegetable fat. They are also present in the blood to enable the bidirectional transference of adipose fat and blood glucose from the liver, and are a major component of human skin oils (Wikipedia). De novo biosynthesis of triglycerides is also known as the phosphatidic acid pathway, and it is mainly associated with the liver and adipose tissue. All membrane-localized enzymes are coloured dark green in the image. First, dihydroxyacetone phosphate (or glycerone phosphate) from glycolysis is used by the cytosolic enzyme glycerol-3-phosphate dehydrogenase [NAD(+)] to synthesize sn-glycerol 3-phosphate. Second, the mitochondrial outer membrane enzyme glycerol-3-phosphate acyltransferase esterifies an acyl-group to the sn-1 position of sn-glycerol 3-phosphate to form 1-acyl-sn-glycerol 3-phosphate (lysophosphatidic acid or LPA). The next three steps are localized to the endoplasmic reticulum membrane. The enzyme 1-acyl-sn-glycerol-3-phosphate acyltransferase converts LPA into phosphatidic acid (1,2-diacyl-sn-glycerol 3-phosphate) by esterifying an acyl-group to the sn-2 position of the glycerol backbone. Next, magnesium-dependent phosphatidate phosphatase catalyzes the conversion of phosphatidic acid into diacylglycerol. Last, the enzyme diacylglycerol O-acyltransferase synthesizes triacylglycerol from diacylglycerol and a fatty acyl-CoA.

References:
PMID 8944226